Biosynthesis of cofactors - Providencia sp. TYF-12
KEGG pathway prov01240
Organism: Providencia sp. TYF-12 (Prokaryotes > Bacteria > Enterobacteria > Providencia)
Genes are placed on KEGG's reference pathway by orthology. The organism may not use every step.
Only part of this genome's gene assignments is listed here.
Class: Pathway map

Pyrimidine ribonucleotide biosynthesis, UMP => UDP/UTP,CDP/CTP (module M00052, complete in this genome)
Step 1: UMP <=> UDP. ATP + UMP <=> ADP + UDP (R00158, EC 2.7.4.22). Catalysed by uridylate kinase: pyrH (ABE954_16845).
Step 2: UDP <=> UTP. ATP + UDP <=> ADP + UTP (R00156, EC 2.7.4.6). Catalysed by nucleoside-diphosphate kinase: ndk (ABE954_08210).
Step 3: UTP => CTP. ATP + UTP + Ammonia <=> ADP + Orthophosphate + CTP (R00571, EC 6.3.4.2). Catalysed by CTP synthase: pyrG (ABE954_05740). Alternatively: ATP + UTP + L-Glutamine + H2O <=> ADP + Orthophosphate + CTP + L-Glutamate (R00573, EC 6.3.4.2). Catalysed by CTP synthase: pyrG.
Step 4: CTP <=> CDP. ATP + CDP <=> ADP + CTP (R00570, EC 2.7.4.6). Catalysed by nucleoside-diphosphate kinase: ndk.

Biotin biosynthesis, pimeloyl-ACP/CoA => biotin (module M00123, complete in this genome)
Step 1: Pimeloyl-[acyl-carrier protein] => 8-Amino-7-oxononanoate. Pimeloyl-[acyl-carrier protein] + L-Alanine <=> 8-Amino-7-oxononanoate + Acyl-carrier protein + CO2 (R10124, EC 2.3.1.47). Catalysed by 8-amino-7-oxononanoate synthase: bioF (ABE954_15975).
Step 2: New starting compound: Pimeloyl-CoA => 8-Amino-7-oxononanoate. Pimeloyl-CoA + L-Alanine <=> 8-Amino-7-oxononanoate + CoA + CO2 (R03210, EC 2.3.1.47). Catalysed by 8-amino-7-oxononanoate synthase: bioF.
Step 3: 8-Amino-7-oxononanoate => 7,8-Diaminononanoate. S-Adenosyl-L-methionine + 8-Amino-7-oxononanoate <=> S-Adenosyl-4-methylthio-2-oxobutanoate + 7,8-Diaminononanoate (R03231, EC 2.6.1.62). Catalysed by adenosylmethionine---8-amino-7-oxononanoate aminotransferase: bioA (ABE954_15985).
Step 4: 7,8-Diaminononanoate => Dethiobiotin. ATP + 7,8-Diaminononanoate + CO2 <=> ADP + Orthophosphate + Dethiobiotin (R03182, EC 6.3.3.3). Catalysed by dethiobiotin synthetase: bioD (ABE954_11025), bioD (ABE954_15965).
Step 5: Dethiobiotin => Biotin. Dethiobiotin + Sulfur donor + 2 S-Adenosyl-L-methionine + 2 e- + 2 H+ <=> Biotin + 2 L-Methionine + 2 5'-Deoxyadenosine (R01078, EC 2.8.1.6). Catalysed by biotin synthase: bioB (ABE954_15980).

Pyridoxal phosphate biosynthesis, erythrose-4P => pyridoxal-P (module M00124, complete in this genome)
Step 1: D-Erythrose 4-phosphate <=> 4-Phospho-D-erythronate. D-Erythrose 4-phosphate + NAD+ + H2O <=> 4-Phospho-D-erythronate + NADH + H+ (R01825, EC 1.2.1.72). Catalysed by D-erythrose 4-phosphate dehydrogenase: epd (ABE954_04135).
Step 2: 4-Phospho-D-erythronate <=> 2-Oxo-3-hydroxy-4-phosphobutanoate. Reaction R04210.
Step 3: 2-Oxo-3-hydroxy-4-phosphobutanoate <=> O-Phospho-4-hydroxy-L-threonine. O-Phospho-4-hydroxy-L-threonine + 2-Oxoglutarate <=> 2-Oxo-3-hydroxy-4-phosphobutanoate + L-Glutamate (R05085, EC 2.6.1.52). Catalysed by phosphoserine aminotransferase: serC (ABE954_14890).
Step 4: O-Phospho-4-hydroxy-L-threonine => 2-Amino-3-oxo-4-phosphonooxybutyrate. O-Phospho-4-hydroxy-L-threonine + NAD+ <=> 2-Amino-3-oxo-4-phosphonooxybutyrate + NADH + H+ (R05681, EC 1.1.1.262). Catalysed by 4-hydroxythreonine-4-phosphate dehydrogenase: pdxA (ABE954_17420).
Step 5: 2-Amino-3-oxo-4-phosphonooxybutyrate => 3-Amino-2-oxopropyl phosphate. 2-Amino-3-oxo-4-phosphonooxybutyrate <=> 3-Amino-2-oxopropyl phosphate + CO2 (R07406, EC 1.1.1.262). Catalysed by 4-hydroxythreonine-4-phosphate dehydrogenase: pdxA.
Step 6: 3-Amino-2-oxopropyl phosphate => Pyridoxine phosphate. Reaction R05838.
Step 7: Pyridoxine phosphate => Pyridoxal phosphate. Pyridoxine phosphate + Oxygen <=> Hydrogen peroxide + Pyridoxal phosphate (R00278, EC 1.4.3.5). Catalysed by pyridoxamine 5'-phosphate oxidase: pdxH (ABE954_12550).

Adenine ribonucleotide biosynthesis, IMP => ADP,ATP (module M00049, complete in this genome)
Step 1: IMP => N6-(1,2-Dicarboxyethyl)-AMP. Reaction R01135.
Step 2: N6-(1,2-Dicarboxyethyl)-AMP => AMP. N6-(1,2-Dicarboxyethyl)-AMP <=> Fumarate + AMP (R01083, EC 4.3.2.2). Catalysed by adenylosuccinate lyase: purB (ABE954_09490).
Step 3: AMP => ADP. Reaction R00127 or R00333.
Step 4: ADP => ATP. ATP + NDP <=> ADP + Nucleoside triphosphate (R00331, EC 2.7.4.6). Catalysed by nucleoside-diphosphate kinase: ndk.

Glutathione biosynthesis, glutamate => glutathione (module M00118, complete in this genome)
Step 1: L-Glutamate => gamma-L-Glutamyl-L-cysteine. ATP + L-Glutamate + L-Cysteine <=> ADP + Orthophosphate + gamma-L-Glutamyl-L-cysteine (R00894, EC 6.3.2.2). Catalysed by glutamate---cysteine ligase: gshA (ABE954_04820).
Step 2: gamma-L-Glutamyl-L-cysteine => Glutathione. ATP + gamma-L-Glutamyl-L-cysteine + Glycine <=> ADP + Orthophosphate + Glutathione (R00497, EC 6.3.2.3). Catalysed by glutathione synthase: gshB (ABE954_04620).

Lipoic acid biosynthesis, plants and bacteria, octanoyl-ACP => dihydrolipoyl-E2/H (module M00881, complete in this genome)
Step 1: Octanoyl-[acp] => [Lipoyl-carrier protein E2]-N6-octanoyl-L-lysine. Reaction R12427.
Step 2: [Lipoyl-carrier protein E2]-N6-octanoyl-L-lysine => Enzyme N6-(dihydrolipoyl)lysine. [Lipoyl-carrier protein E2]-N6-octanoyl-L-lysine + [Fe-S] cluster scaffold protein carrying a [4Fe-4S]2+ cluster + 2 S-Adenosyl-L-methionine + 2 Reduced [2Fe-2S] ferredoxin + 8 H+ <=> Enzyme N6-(dihydrolipoyl)lysine + [Fe-S] cluster scaffold protein + 2 Hydrogen sulfide + 4 Fe2+ + 2 L-Methionine + 2 5'-Deoxyadenosine + 2 Oxidized [2Fe-2S] ferredoxin (R12423, EC 2.8.1.8). Catalysed by lipoyl synthase: lipA (ABE954_16535).
Step 3: From the substrate of step 1: Octanoyl-[acp] => [Glycine cleavage system H]-N6-octanoyl-L-lysine. Reaction R12428.
Step 4: [Glycine cleavage system H]-N6-octanoyl-L-lysine => Dihydrolipoylprotein. [Glycine cleavage system H]-N6-octanoyl-L-lysine + [Fe-S] cluster scaffold protein carrying a [4Fe-4S]2+ cluster + 2 S-Adenosyl-L-methionine + 2 Reduced [2Fe-2S] ferredoxin + 8 H+ <=> Dihydrolipoylprotein + [Fe-S] cluster scaffold protein + 2 Hydrogen sulfide + 4 Fe2+ + 2 L-Methionine + 2 5'-Deoxyadenosine + 2 Oxidized [2Fe-2S] ferredoxin (R12424, EC 2.8.1.8). Catalysed by lipoyl synthase: lipA.

Heme biosynthesis, plants and bacteria, glutamate => heme (module M00121, partly present)
Step 1: L-Glutamate => L-Glutamyl-tRNA(Glu). tRNA(Glu) + L-Glutamate + ATP <=> L-Glutamyl-tRNA(Glu) + Diphosphate + AMP (R05578, EC 6.1.1.17). Catalysed by glutamyl-tRNA synthetase: gltX (ABE954_08370).
Step 2: L-Glutamyl-tRNA(Glu) => (S)-4-Amino-5-oxopentanoate. L-Glutamyl-tRNA(Glu) + NADPH + H+ <=> (S)-4-Amino-5-oxopentanoate + tRNA(Glu) + NADP+ (R04109, EC 1.2.1.70). Catalysed by glutamyl-tRNA reductase: hemA (ABE954_12160).
Step 3: (S)-4-Amino-5-oxopentanoate => 5-Aminolevulinate. Reaction R02272.
Step 4: 5-Aminolevulinate => Porphobilinogen. 2 5-Aminolevulinate <=> Porphobilinogen + 2 H2O (R00036, EC 4.2.1.24). Catalysed by porphobilinogen synthase: hemB (ABE954_10880).
Step 5: Porphobilinogen => Hydroxymethylbilane. 4 Porphobilinogen + H2O <=> Hydroxymethylbilane + 4 Ammonia (R00084, EC 2.5.1.61). Catalysed by hydroxymethylbilane synthase: hemC (ABE954_20590).
Step 6: Hydroxymethylbilane => Uroporphyrinogen III. Reaction R03165.
Step 7: Uroporphyrinogen III => Coproporphyrinogen III. Uroporphyrinogen III <=> Coproporphyrinogen III + 4 CO2 (R03197, EC 4.1.1.37). Catalysed by uroporphyrinogen decarboxylase: hemE (ABE954_02130).
Step 8: Coproporphyrinogen III => Protoporphyrinogen IX. Coproporphyrinogen III + Oxygen <=> Protoporphyrinogen IX + 2 CO2 + 2 H2O (R03220, EC 1.3.3.3). Catalysed by coproporphyrinogen III oxidase: hemF (ABE954_08260). Alternatively: Coproporphyrinogen III + 2 S-Adenosyl-L-methionine <=> Protoporphyrinogen IX + 2 CO2 + 2 L-Methionine + 2 5'-Deoxyadenosine (R06895, EC 1.3.98.3). Catalysed by oxygen-independent coproporphyrinogen III oxidase: hemN (ABE954_01470).
Step 9: Protoporphyrinogen IX => Protoporphyrin. Protoporphyrinogen IX + 3 Quinone <=> Protoporphyrin + 3 Hydroquinone (R09489, EC 1.3.5.3). Catalysed by menaquinone-dependent protoporphyrinogen oxidase: hemG (ABE954_02965).
Step 10: Protoporphyrin => Heme. Reaction R00310.

Siroheme biosynthesis, glutamyl-tRNA => siroheme (module M00846, partly present)
Step 1: L-Glutamyl-tRNA(Glu) => (S)-4-Amino-5-oxopentanoate. Reaction R04109 (hemA), as in step 2 of module M00121.
Step 2: (S)-4-Amino-5-oxopentanoate => 5-Aminolevulinate. Reaction R02272.
Step 3: 5-Aminolevulinate => Porphobilinogen. Reaction R00036 (hemB), as in step 4 of module M00121.
Step 4: Porphobilinogen => Hydroxymethylbilane. Reaction R00084 (hemC), as in step 5 of module M00121.
Step 5: Hydroxymethylbilane => Uroporphyrinogen III. Reaction R03165.
Step 6: Uroporphyrinogen III => Precorrin 2. 2 S-Adenosyl-L-methionine + Uroporphyrinogen III <=> 2 S-Adenosyl-L-homocysteine + Precorrin 2 (R03194, EC 2.1.1.107). Catalysed by uroporphyrin-III C-methyltransferase / precorrin-2 dehydrogenase / sirohydrochlorin ferrochelatase: cysG (ABE954_04995); uroporphyrin-III C-methyltransferase: hemX (ABE954_20600).
Step 7: Precorrin 2 => Sirohydrochlorin. Precorrin 2 + NAD+ <=> Sirohydrochlorin + NADH + H+ (R03947, EC 1.3.1.76). Catalysed by uroporphyrin-III C-methyltransferase / precorrin-2 dehydrogenase / sirohydrochlorin ferrochelatase: cysG.
Step 8: Sirohydrochlorin => Siroheme. Siroheme + 2 H+ <=> Fe2+ + Sirohydrochlorin (R02864, EC 4.99.1.4). Catalysed by uroporphyrin-III C-methyltransferase / precorrin-2 dehydrogenase / sirohydrochlorin ferrochelatase: cysG.

De novo pyrimidine biosynthesis, glutamine (+ PRPP) => UMP (module M00051, partly present)
Step 1: L-Glutamine => Carbamoyl phosphate. 2 ATP + L-Glutamine + HCO3- + H2O <=> 2 ADP + Orthophosphate + L-Glutamate + Carbamoyl phosphate (R00575, EC 6.3.5.5). Catalysed by carbamoyl-phosphate synthase large subunit: carB (ABE954_03650); carbamoyl-phosphate synthase small subunit: carA (ABE954_03645).
Step 2: Carbamoyl phosphate => N-Carbamoyl-L-aspartate. Carbamoyl phosphate + L-Aspartate <=> Orthophosphate + N-Carbamoyl-L-aspartate (R01397, EC 2.1.3.2). Catalysed by aspartate carbamoyltransferase catalytic subunit: pyrB (ABE954_19990); aspartate carbamoyltransferase regulatory subunit: pyrI (ABE954_19995).
Step 3: N-Carbamoyl-L-aspartate => (S)-Dihydroorotate. Reaction R01993.
Step 4: (S)-Dihydroorotate => Orotate. (S)-Dihydroorotate + Quinone <=> Orotate + Hydroquinone (R01868, EC 1.3.5.2). Catalysed by dihydroorotate dehydrogenase: pyrD (ABE954_14750).
Step 5: Orotate + 5-Phospho-alpha-D-ribose 1-diphosphate => Orotidine 5'-phosphate. Orotidine 5'-phosphate + Diphosphate <=> Orotate + 5-Phospho-alpha-D-ribose 1-diphosphate (R01870, EC 2.4.2.10). Catalysed by orotate phosphoribosyltransferase: pyrE (ABE954_21635).
Step 6: Orotidine 5'-phosphate => UMP. Orotidine 5'-phosphate <=> UMP + CO2 (R00965, EC 4.1.1.23). Catalysed by orotidine-5'-phosphate decarboxylase: pyrF (ABE954_10905).

Ubiquinone biosynthesis, prokaryotes, chorismate (+ polyprenyl-PP) => ubiquinol (module M00117, partly present)
Step 1: Chorismate <=> 4-Hydroxybenzoate. Reaction R01302.
Step 2: 4-Hydroxybenzoate + all-trans-Polyprenyl diphosphate => 4-Hydroxy-3-polyprenylbenzoate. Reaction R05000.
Step 3: 4-Hydroxy-3-polyprenylbenzoate => 2-Polyprenylphenol. Reaction R04985.
Step 4: 2-Polyprenylphenol => 2-Polyprenyl-6-hydroxyphenol. 2-Polyprenylphenol + NADPH + H+ + Oxygen <=> 2-Polyprenyl-6-hydroxyphenol + NADP+ + H2O (R08768, EC 1.14.13.240). Catalysed by 2-polyprenylphenol 6-hydroxylase: ubiI (ABE954_07135).
Step 5: 2-Polyprenyl-6-hydroxyphenol => 2-Polyprenyl-6-methoxyphenol. 2-Polyprenyl-6-hydroxyphenol + S-Adenosyl-L-methionine <=> 2-Polyprenyl-6-methoxyphenol + S-Adenosyl-L-homocysteine (R08769, EC 2.1.1.222). Catalysed by 2-polyprenyl-6-hydroxyphenyl methylase / 3-demethylubiquinone-9 3-methyltransferase: ubiG (ABE954_08950).
Step 6: 2-Polyprenyl-6-methoxyphenol => 2-Methoxy-6-all-trans-polyprenyl-1,4-benzoquinol. 2-Polyprenyl-6-methoxyphenol + Oxygen <=> 2-Methoxy-6-all-trans-polyprenyl-1,4-benzoquinol + H2O (R12658, EC 1.14.13.-). Catalysed by 2-octaprenyl-6-methoxyphenol hydroxylase: ubiH (ABE954_07130).
Step 7: 2-Methoxy-6-all-trans-polyprenyl-1,4-benzoquinol => 5-Methoxy-2-methyl-3-(all-trans-polyprenyl)benzene-1,4-diol. Reaction R09737.
Step 8: 5-Methoxy-2-methyl-3-(all-trans-polyprenyl)benzene-1,4-diol => 3-Demethylubiquinol. 5-Methoxy-2-methyl-3-(all-trans-polyprenyl)benzene-1,4-diol + Reduced acceptor + Oxygen <=> 3-Demethylubiquinol + Acceptor + H2O (R12067, EC 1.14.99.60). Catalysed by 3-demethoxyubiquinol 3-hydroxylase: ubiF (ABE954_16375).
Step 9: 3-Demethylubiquinol => Ubiquinol. S-Adenosyl-L-methionine + 3-Demethylubiquinol <=> S-Adenosyl-L-homocysteine + Ubiquinol (R12657, EC 2.1.1.64). Catalysed by 2-polyprenyl-6-hydroxyphenyl methylase / 3-demethylubiquinone-9 3-methyltransferase: ubiG.

Pantothenate biosynthesis, valine/L-aspartate => pantothenate (module M00119, partly present)
Step 1: L-Valine <=> 3-Methyl-2-oxobutanoic acid. Reaction R01214.
Step 2: 3-Methyl-2-oxobutanoic acid => 2-Dehydropantoate. 5,10-Methylenetetrahydrofolate + 3-Methyl-2-oxobutanoic acid + H2O <=> Tetrahydrofolate + 2-Dehydropantoate (R01226, EC 2.1.2.11). Catalysed by 3-methyl-2-oxobutanoate hydroxymethyltransferase: panB (ABE954_05660).
Step 3: 2-Dehydropantoate => (R)-Pantoate. (R)-Pantoate + NADP+ <=> 2-Dehydropantoate + NADPH + H+ (R02472, EC 1.1.1.169). Catalysed by 2-dehydropantoate 2-reductase: panE (ABE954_03915).
Step 4: New starting compound: L-Aspartate => beta-Alanine. L-Aspartate <=> beta-Alanine + CO2 (R00489, EC 4.1.1.11). Catalysed by aspartate 1-decarboxylase: panD (ABE954_05650).
Step 5: (R)-Pantoate + beta-Alanine => Pantothenate. ATP + (R)-Pantoate + beta-Alanine <=> AMP + Diphosphate + Pantothenate (R02473, EC 6.3.2.1). Catalysed by pantoate--beta-alanine ligase: panC (ABE954_05655).

C1-unit interconversion, prokaryotes (module M00140, partly present)
Step 1: Tetrahydrofolate => 5,10-Methylenetetrahydrofolate. 5,10-Methylenetetrahydrofolate + Glycine + H2O <=> Tetrahydrofolate + L-Serine (R00945, EC 2.1.2.1). Catalysed by glycine hydroxymethyltransferase: glyA (ABE954_08100).
Step 2: 5,10-Methylenetetrahydrofolate <=> 5,10-Methenyltetrahydrofolate. 5,10-Methylenetetrahydrofolate + NADP+ <=> 5,10-Methenyltetrahydrofolate + NADPH (R01220, EC 1.5.1.5). Catalysed by methylenetetrahydrofolate dehydrogenase (NADP+) / methenyltetrahydrofolate cyclohydrolase: folD (ABE954_06020).
Step 3: 5,10-Methenyltetrahydrofolate <=> 10-Formyltetrahydrofolate. 5,10-Methenyltetrahydrofolate + H2O <=> 10-Formyltetrahydrofolate + H+ (R01655, EC 3.5.4.9). Catalysed by methylenetetrahydrofolate dehydrogenase (NADP+) / methenyltetrahydrofolate cyclohydrolase: folD.
Step 4: 10-Formyltetrahydrofolate => Tetrahydrofolate. Reaction R00943.

Molybdenum cofactor biosynthesis, GTP => molybdenum cofactor (module M00880, partly present)
Step 1: GTP => (8S)-3',8-Cyclo-7,8-dihydroguanosine 5'-triphosphate. GTP + S-Adenosyl-L-methionine + Reduced acceptor <=> (8S)-3',8-Cyclo-7,8-dihydroguanosine 5'-triphosphate + 5'-Deoxyadenosine + L-Methionine + Acceptor (R09394, EC 4.1.99.22). Catalysed by GTP 3',8-cyclase: moaA (ABE954_15940).
Step 2: (8S)-3',8-Cyclo-7,8-dihydroguanosine 5'-triphosphate => Precursor Z. (8S)-3',8-Cyclo-7,8-dihydroguanosine 5'-triphosphate + H2O <=> Precursor Z + Diphosphate (R11372, EC 4.6.1.17). Catalysed by cyclic pyranopterin monophosphate synthase: moaC (ABE954_15935).
Step 3: Precursor Z => Molybdopterin. Precursor Z + 2 Thiocarboxy-[sulfur-carrier protein] <=> Molybdopterin + 2 Sulfur-carrier protein (R09395, EC 2.8.1.12). Catalysed by molybdopterin synthase catalytic subunit: moaE (ABE954_15925).
Step 4: Molybdopterin => Adenylated molybdopterin. Reaction R09726.
Step 5: Adenylated molybdopterin => Molybdoenzyme molybdenum cofactor. Reaction R09735.

Further reactions
* Isochorismate => 2-Succinyl-5-enolpyruvyl-6-hydroxy-3-cyclohexene-1-carboxylate. Isochorismate + 2-Oxoglutarate <=> 2-Succinyl-5-enolpyruvyl-6-hydroxy-3-cyclohexene-1-carboxylate + CO2 (R08165, EC 2.2.1.9). Catalysed by 2-succinyl-5-enolpyruvyl-6-hydroxy-3-cyclohexene-1-carboxylate synthase: menD (ABE954_08885).
* (1R,6R)-6-Hydroxy-2-succinylcyclohexa-2,4-diene-1-carboxylate => 2-Succinylbenzoate. 2-Succinylbenzoate + H2O <=> (1R,6R)-6-Hydroxy-2-succinylcyclohexa-2,4-diene-1-carboxylate (R04031, EC 4.2.1.113). Catalysed by o-succinylbenzoate synthase: menC (ABE954_08900).
* 2-Succinylbenzoate => 2-Succinylbenzoyl-CoA. ATP + 2-Succinylbenzoate + CoA <=> AMP + Diphosphate + 2-Succinylbenzoyl-CoA (R04030, EC 6.2.1.26). Catalysed by o-succinylbenzoate---CoA ligase: menE (ABE954_08905).
* 1,4-Dihydroxy-2-naphthoyl-CoA => 1,4-Dihydroxy-2-naphthoate. 1,4-Dihydroxy-2-naphthoyl-CoA + H2O <=> 1,4-Dihydroxy-2-naphthoate + CoA (R07262, EC 3.1.2.28). Catalysed by 1,4-dihydroxy-2-naphthoyl-CoA hydrolase: menI (ABE954_12690).
* Malonyl-[acyl-carrier protein] => Malonyl-[acp] methyl ester. S-Adenosyl-L-methionine + Malonyl-[acyl-carrier protein] <=> S-Adenosyl-L-homocysteine + Malonyl-[acp] methyl ester (R09543, EC 2.1.1.197). Catalysed by malonyl-CoA O-methyltransferase: bioC (ABE954_15970).
* Malonyl-[acp] methyl ester => 3-Ketoglutaryl-[acp] methyl ester. Malonyl-[acp] methyl ester + Malonyl-[acyl-carrier protein] <=> 3-Ketoglutaryl-[acp] methyl ester + CO2 + Acyl-carrier protein (R10115, EC 2.3.1.179, 2.3.1.41). Catalysed by 3-oxoacyl-[acyl-carrier-protein] synthase I: fabB (ABE954_08610); 3-oxoacyl-[acyl-carrier-protein] synthase II: fabF (ABE954_09350).
* Glutaryl-[acp] methyl ester => 3-Ketopimeloyl-[acp] methyl ester. Glutaryl-[acp] methyl ester + Malonyl-[acyl-carrier protein] <=> 3-Ketopimeloyl-[acp] methyl ester + CO2 + Acyl-carrier protein (R10119, EC 2.3.1.179, 2.3.1.41). Catalysed by 3-oxoacyl-[acyl-carrier-protein] synthase I: fabB; 3-oxoacyl-[acyl-carrier-protein] synthase II: fabF.
* Pimeloyl-[acyl-carrier protein] methyl ester => Pimeloyl-[acyl-carrier protein]. Pimeloyl-[acyl-carrier protein] methyl ester + H2O <=> Pimeloyl-[acyl-carrier protein] + Methanol (R09725, EC 3.1.1.85). Catalysed by pimeloyl-[acyl-carrier protein] methyl ester esterase: bioH (ABE954_01380).
* GTP => 2,5-Diamino-6-(5-phospho-D-ribosylamino)pyrimidin-4(3H)-one. GTP + 4 H2O <=> Formate + 2,5-Diamino-6-(5-phospho-D-ribosylamino)pyrimidin-4(3H)-one + 2 Orthophosphate (R00425, EC 3.5.4.25). Catalysed by GTP cyclohydrolase II: ribA (ABE954_10885).
* 2,5-Diamino-6-(5-phospho-D-ribosylamino)pyrimidin-4(3H)-one => 5-Amino-6-(5'-phosphoribosylamino)uracil. 2,5-Diamino-6-(5-phospho-D-ribosylamino)pyrimidin-4(3H)-one + H2O <=> 5-Amino-6-(5'-phosphoribosylamino)uracil + Ammonia (R03459, EC 3.5.4.26). Catalysed by diaminohydroxyphosphoribosylaminopyrimidine deaminase / 5-amino-6-(5-phosphoribosylamino)uracil reductase: ribD (ABE954_03795).
* 5-Amino-6-(5'-phosphoribosylamino)uracil => 5-Amino-6-(5'-phospho-D-ribitylamino)uracil. 5-Amino-6-(5'-phospho-D-ribitylamino)uracil + NADP+ <=> 5-Amino-6-(5'-phosphoribosylamino)uracil + NADPH + H+ (R03458, EC 1.1.1.193). Catalysed by diaminohydroxyphosphoribosylaminopyrimidine deaminase / 5-amino-6-(5-phosphoribosylamino)uracil reductase: ribD.
* 5-Amino-6-(5'-phospho-D-ribitylamino)uracil => 5-Amino-6-(1-D-ribitylamino)uracil. 5-Amino-6-(5'-phospho-D-ribitylamino)uracil + H2O <=> 5-Amino-6-(1-D-ribitylamino)uracil + Orthophosphate (R07280, EC 3.1.3.104). Catalysed by FMN hydrolase / 5-amino-6-(5-phospho-D-ribitylamino)uracil phosphatase: yigB (ABE954_20555).
* 5-Amino-6-(1-D-ribitylamino)uracil + L-3,4-Dihydroxybutan-2-one 4-phosphate => 6,7-Dimethyl-8-(D-ribityl)lumazine. 5-Amino-6-(1-D-ribitylamino)uracil + L-3,4-Dihydroxybutan-2-one 4-phosphate <=> 6,7-Dimethyl-8-(D-ribityl)lumazine + 2 H2O + Orthophosphate (R04457, EC 2.5.1.78). Catalysed by 6,7-dimethyl-8-ribityllumazine synthase: ribE (ABE954_03800).
* Adenylyl-[sulfur-carrier protein] => Thiocarboxy-[sulfur-carrier protein]. [Enzyme]-S-sulfanylcysteine + Adenylyl-[sulfur-carrier protein] + Reduced acceptor <=> AMP + Thiocarboxy-[sulfur-carrier protein] + [Enzyme]-cysteine + Acceptor (R07461, EC 2.8.1.4). Catalysed by tRNA uracil 4-sulfurtransferase: thiI (ABE954_03900).
* L-Tyrosine => Iminoglycine. L-Tyrosine + S-Adenosyl-L-methionine + Reduced acceptor <=> Iminoglycine + 4-Cresol + 5'-Deoxyadenosine + L-Methionine + Acceptor (R10246, EC 4.1.99.19). Catalysed by 2-iminoacetate synthase: thiH (ABE954_02055).
* Aminoimidazole ribotide => 4-Amino-2-methyl-5-(phosphooxymethyl)pyrimidine. Aminoimidazole ribotide + S-Adenosyl-L-methionine <=> 4-Amino-2-methyl-5-(phosphooxymethyl)pyrimidine + 5'-Deoxyadenosine + L-Methionine + Formate + CO (R03472, EC 4.1.99.17). Catalysed by phosphomethylpyrimidine synthase: thiC (ABE954_02080).
* Thiamin monophosphate => Thiamin diphosphate. ATP + Thiamin monophosphate <=> ADP + Thiamin diphosphate (R00617, EC 2.7.4.16). Catalysed by thiamine-monophosphate kinase: thiL (ABE954_03810).
* Cob(II)yrinate a,c diamide => Adenosyl cobyrinate a,c diamide. 2 ATP + 2 Cob(II)yrinate a,c diamide + [Reduced NADPH---hemoprotein reductase] <=> 2 Triphosphate + 2 Adenosyl cobyrinate a,c diamide + [Oxidized NADPH---hemoprotein reductase] (R12184, EC 2.5.1.17). Catalysed by cob(I)alamin adenosyltransferase: cobO (ABE954_10825).
* Nicotinate D-ribonucleotide => Deamino-NAD+. ATP + Nicotinate D-ribonucleotide <=> Diphosphate + Deamino-NAD+ (R03005, EC 2.7.7.18). Catalysed by nicotinate-nucleotide adenylyltransferase: nadD (ABE954_16485).
* 7,8-Dihydroneopterin => 6-(Hydroxymethyl)-7,8-dihydropterin. 7,8-Dihydroneopterin <=> Glycolaldehyde + 6-(Hydroxymethyl)-7,8-dihydropterin (R03504, EC 4.1.2.25). Catalysed by 7,8-dihydroneopterin aldolase/epimerase/oxygenase: folB (ABE954_17565).
* 6-(Hydroxymethyl)-7,8-dihydropterin => Dihydropteroate. 6-(Hydroxymethyl)-7,8-dihydropterin + 4-Aminobenzoate <=> Dihydropteroate + H2O (R03066, EC 2.5.1.15). Catalysed by dihydropteroate synthase: folP (ABE954_20160).
* 6-Hydroxymethyl-7,8-dihydropterin diphosphate => Dihydropteroate. 6-Hydroxymethyl-7,8-dihydropterin diphosphate + 4-Aminobenzoate <=> Diphosphate + Dihydropteroate (R03067, EC 2.5.1.15). Catalysed by dihydropteroate synthase: folP.
* Dihydrofolate <=> Tetrahydrofolate. Tetrahydrofolate + NAD+ <=> Dihydrofolate + NADH + H+ (R00936, EC 1.5.1.3). Catalysed by dihydrofolate reductase: folA (ABE954_17440).
* Dihydrofolate <=> Tetrahydrofolate. Tetrahydrofolate + NADP+ <=> Dihydrofolate + NADPH + H+ (R00939, EC 1.5.1.3). Catalysed by dihydrofolate reductase: folA.
* D-Glucose 1-phosphate => UDP-glucose. UTP + D-Glucose 1-phosphate <=> Diphosphate + UDP-glucose (R00289, EC 2.7.7.9). Catalysed by UTP--glucose-1-phosphate uridylyltransferase: galU (ABE954_10655).
* Pantetheine 4'-phosphate => Dephospho-CoA. ATP + Pantetheine 4'-phosphate <=> Diphosphate + Dephospho-CoA (R03035, EC 2.7.7.3). Catalysed by pantetheine-phosphate adenylyltransferase: coaD (ABE954_21535).
* Thiamin monophosphate => Thiamine. Thiamin monophosphate + H2O <=> Thiamine + Orthophosphate (R02135, EC 3.1.3.1). Catalysed by alkaline phosphatase: phoA (ABE954_03070).
* Iminoaspartate => Quinolinate. Quinolinate + 2 H2O + Orthophosphate <=> Iminoaspartate + Glycerone phosphate (R04292, EC 2.5.1.72). Catalysed by quinolinate synthase: nadA (ABE954_16070).
* Pantothenate => D-4'-Phosphopantothenate. ATP + Pantothenate <=> ADP + D-4'-Phosphopantothenate (R03018, EC 2.7.1.33). Catalysed by type I pantothenate kinase: coaA (ABE954_21060).
* 8-Amino-7-(carboxyamino)nonanoate => Dethiobiotin. 8-Amino-7-(carboxyamino)nonanoate + ATP <=> Dethiobiotin + ADP + Orthophosphate (R12934, EC 6.3.3.3). Catalysed by dethiobiotin synthetase: bioD.
* 7,8-Dihydroneopterin 3'-triphosphate => 7,8-Dihydroneopterin. 7,8-Dihydroneopterin 3'-triphosphate + 3 H2O <=> 7,8-Dihydroneopterin + 3 Orthophosphate (R04620, EC 3.1.3.1). Catalysed by alkaline phosphatase: phoA.
* Chorismate => 4-Amino-4-deoxychorismate. Chorismate + L-Glutamine <=> 4-Amino-4-deoxychorismate + L-Glutamate (R01716, EC 2.6.1.85). Catalysed by para-aminobenzoate synthetase component I: pabB (ABE954_10425).
* 4-Amino-4-deoxychorismate => 4-Aminobenzoate. 4-Amino-4-deoxychorismate <=> 4-Aminobenzoate + Pyruvate (R05553, EC 4.1.3.38). Catalysed by 4-amino-4-deoxychorismate lyase: pabC (ABE954_09355).
* Heme => Heme O. Heme + H2O + trans,trans-Farnesyl diphosphate <=> Heme O + Diphosphate (R07411, EC 2.5.1.141). Catalysed by heme o synthase: cyoE (ABE954_03930).
* GTP => 7,8-Dihydroneopterin 3'-triphosphate. GTP + H2O <=> 7,8-Dihydroneopterin 3'-triphosphate + Formate (R00424, EC 3.5.4.16). Catalysed by GTP cyclohydrolase IB: folE2 (ABE954_18160).
* 7,8-Dihydroneopterin 3'-triphosphate => 6-Pyruvoyltetrahydropterin. 7,8-Dihydroneopterin 3'-triphosphate <=> 6-Pyruvoyltetrahydropterin + Triphosphate (R04286, EC 4.2.3.12). Catalysed by 6-pyruvoyltetrahydropterin/6-carboxytetrahydropterin synthase: queD (ABE954_04975).
* NAD+ => NADP+. ATP + NAD+ <=> ADP + NADP+ (R00104, EC 2.7.1.23). Catalysed by NAD+ kinase: nadK (ABE954_07835).
* Dihydrofolate <=> Folate. Dihydrofolate + NAD+ <=> Folate + NADH + H+ (R02235, EC 1.5.1.3). Catalysed by dihydrofolate reductase: folA.
* Folate => Tetrahydrofolate. Tetrahydrofolate + 2 NAD+ <=> Folate + 2 NADH + 2 H+ (R00937, EC 1.5.1.3). Catalysed by dihydrofolate reductase: folA.
* Folate => Tetrahydrofolate. Tetrahydrofolate + 2 NADP+ <=> Folate + 2 NADPH + 2 H+ (R00940, EC 1.5.1.3). Catalysed by dihydrofolate reductase: folA.
* Dihydrofolate <=> Folate. Dihydrofolate + NADP+ <=> Folate + NADPH + H+ (R02236, EC 1.5.1.3). Catalysed by dihydrofolate reductase: folA.
* Enzyme N6-(dihydrolipoyl)lysine <=> Enzyme N6-(lipoyl)lysine. Enzyme N6-(dihydrolipoyl)lysine + NAD+ <=> Enzyme N6-(lipoyl)lysine + NADH + H+ (R07618, EC 1.8.1.4). Catalysed by dihydrolipoyl dehydrogenase: lpdA (ABE954_07055).
* Pyridoxal <=> Pyridoxal phosphate. ATP + Pyridoxal <=> ADP + Pyridoxal phosphate (R00174, EC 2.7.1.35). Catalysed by pyridoxine kinase: pdxK (ABE954_11910), pdxY (ABE954_12540).
* L-Methionine => S-Adenosyl-L-methionine. Orthophosphate + Diphosphate + S-Adenosyl-L-methionine <=> ATP + L-Methionine + H2O (R00177, EC 2.5.1.6). Catalysed by S-adenosylmethionine synthetase: metK (ABE954_06805).
* Nicotinamide => Nicotinate. Nicotinamide + H2O <=> Nicotinate + Ammonia (R01268, EC 3.5.1.19). Catalysed by nicotinamidase/pyrazinamidase: pncA (ABE954_10595).
* Nicotinate => Nicotinate D-ribonucleotide. Nicotinate D-ribonucleotide + Diphosphate + ADP + Orthophosphate <=> Nicotinate + 5-Phospho-alpha-D-ribose 1-diphosphate + ATP + H2O + H+ (R01724, EC 6.3.4.21). Catalysed by nicotinate phosphoribosyltransferase: pncB (ABE954_14760).
* Cob(I)alamin => Cobamide coenzyme. ATP + Cob(I)alamin <=> Triphosphate + Cobamide coenzyme (R01492, EC 2.5.1.17). Catalysed by cob(I)alamin adenosyltransferase: cobO.
* Pyridoxine <=> Pyridoxine phosphate. ATP + Pyridoxine <=> ADP + Pyridoxine phosphate (R01909, EC 2.7.1.35). Catalysed by pyridoxine kinase: pdxK, pdxY.
* 7,8-Dihydrobiopterin => Tetrahydrobiopterin. Tetrahydrobiopterin + NADP+ <=> 7,8-Dihydrobiopterin + NADPH + H+ (R11765, EC 1.5.1.3). Catalysed by dihydrofolate reductase: folA.

Other genes on the map
* folK (ABE954_05665): 2-amino-4-hydroxy-6-hydroxymethyldihydropteridine diphosphokinase [K00950; EC 2.7.6.3]

Modules complete in this genome
* Thiamine biosynthesis, prokaryotes, AIR (+ DXP/tyrosine) => TMP/TPP (M00127)
* Adenine ribonucleotide biosynthesis, IMP => ADP,ATP (M00049)
* Pyrimidine ribonucleotide biosynthesis, UMP => UDP/UTP,CDP/CTP (M00052)
* Menaquinone biosynthesis, chorismate (+ polyprenyl-PP) => menaquinol (M00116)
* Glutathione biosynthesis, glutamate => glutathione (M00118)
* Coenzyme A biosynthesis, pantothenate => CoA (M00120)
* Biotin biosynthesis, pimeloyl-ACP/CoA => biotin (M00123)
* Pyridoxal phosphate biosynthesis, erythrose-4P => pyridoxal-P (M00124)
* Lipoic acid biosynthesis, plants and bacteria, octanoyl-ACP => dihydrolipoyl-E2/H (M00881)
